Model Exported from COBRA Toolbox (emilpaulitz/PCM): MetaCyc:L-ornithine biosynthesis I
Organism: an organism or community that the file does not name
5 reactions and 6 genes.

1. N2-acetyl-L-ornithine amidohydrolase, EC 3.5.1.14, 3.5.1.16
   H2O, water + N-Acetylornithine → Acetate + L-Ornithine + H+, proton  (chloroplast)
   Genes: Potri.001G143200 or Potri.003G091100
   Note: Evidence and GPR from Uniprot or BRENDA

2. N2-Acetyl-L-ornithine:2-oxoglutarate aminotransferase, EC 2.6.1.11
   alpha-Ketoglutarate, 2-Oxoglutarate + H+, proton + N-Acetylornithine ⇌ Glutamate + N-Acetyl-L-glutamate 5-semialdehyde  (chloroplast)

3. acetyl-CoA:L-glutamate N-acetyltransferase, EC 2.3.1.1
   [FA0705] CoA 2:0 [Acetyl coenzyme A] + Glutamate + H+, proton ⇌ CoA + N-Acetyl-L-glutamate  (chloroplast)
   Genes: LOC112279201 or LOC112287008

4. ATP:N-acetyl-L-glutamate 5-phosphotransferase, EC 2.7.2.8
   Adenosine 5-triphosphate + H+, proton + N-Acetyl-L-glutamate ⇌ Adenosine 5-diphosphate + N-Acetyl-L-glutamate 5-phosphate  (chloroplast)

5. N-acetyl-L-glutamate-5-semialdehyde:NADP+ 5-oxidoreductase (phosphrylating), EC 1.2.1.38
   NADP+ + Orthophosphate + H+, proton + N-Acetyl-L-glutamate 5-semialdehyde ⇌ NADPH + N-Acetyl-L-glutamate 5-phosphate  (chloroplast)
   Genes: LOC112276744 or LOC112285375